A KEGG organism pathway
Organism: Streptococcus dysgalactiae subsp. equisimilis 167 (Prokaryotes > Bacteria > Bacilli > Streptococcus)
Genes are placed on KEGG's reference pathway by orthology. The organism may not use every step.

Interactions and regulation (reference wiring, genes placed by orthology):
* Key: -> activation, -| inhibition, => induced expression, =| repressed expression, --- binding, -+- dissociation, ..> indirect effect, -/- lost interaction, ... state change.
* nifS2/nifS1 -> thiI

Genes:
* nifS2 (SDSE167_0981): cysteine desulfhydrase [K04487; EC 2.8.1.7]
* nifS1 (SDSE167_0848): cysteine desulfurase [K04487; EC 2.8.1.7]
* mnmA (SDSE167_2264): tRNA-specific 2-thiouridylase [K00566; EC 2.8.1.13]
* thiI (SDSE167_0849): thiamine biosynthesis protein [K03151; EC 2.8.1.4]

The pathway described above: Sulfur relay system - Streptococcus dysgalactiae subsp. equisimilis 167
KEGG pathway sdq04122
Class: Genetic Information Processing > Folding, sorting and degradation

Ubiquitin and ubiquitin-like proteins (Ubls) are signalling messengers that control many cellular functions, such as cell proliferation, apoptosis, and DNA repair. It is suggested that Ub-protein modification evolved from prokaryotic sulfurtransfer systems. Molybdenum cofactor (Moco) and thiamin are sulfur-containing cofactors whose biosynthesis includes a key sulfur transfer step that uses unique sulfur carrier proteins, MoaD and ThiS. Ubiquitin, MoaD, and ThiS are all structurally related proteins whose C-termini are activated through adenylation by homologous E1-like enzymes. s2T biosynthesis may share similar chemistry with Moco and thiamin synthesis. In Saccharomyces cerevisiae, Urm1 and Uba4 function as part of a ubl protein conjugation system, though they have sequence homology to bacterial sulfur-transfer enzymes and the ability to function in sulfur transfer.
